Path2Models BMID000000141625: Pyruvate metabolism
Organism: Streptococcus suis (strain 05ZYH33)
32 reactions and 34 genes.
The model assigns no subsystems; reactions are grouped by the KEGG pathway of their KEGG reaction, so a group may be only a fragment of its pathway. Arrows are two-way because the pipeline did not curate directions.

1. Acetyl-CoA:acetyl-CoA C-acetyltransferase (MNXR341_i), EC 2.3.1.16, 2.3.1.9
   CoA + acetoacetyl-CoA(4-) <=> 2 acetyl-CoA(4-)  (intracellular)
   Genes: SSU05_1640

2. acetyl-CoA:enzyme N6-(dihydrolipoyl)lysine S-acetyltransferase (MNXR15075_i), EC 2.3.1.12
   dihydrolipoylprotein + acetyl-CoA(4-) <=> CoA + [Dihydrolipoyllysine-residue acetyltransferase] S-acetyldihydrolipoyllysine  (intracellular)
   Genes: SSU05_1839 or SSU05_1838 or SSU05_1840 or SSU05_1841

3. R03270 (MNXR59470_i), EC 1.2.4.1
   H(+) + [Dihydrolipoyllysine-residue acetyltransferase] S-acetyldihydrolipoyllysine + Thiamine diphosphate <=> 2-Hydroxyethyl-ThPP + Enzyme N6-(lipoyl)lysine  (intracellular)
   Genes: SSU05_1840 or SSU05_1841 or SSU05_1838 or SSU05_1839

4. pyruvate:thiamin diphosphate acetaldehydetransferase (decarboxylating) (MNXR59103_i), EC 1.2.4.1, 2.2.1.6, 4.1.1.1
   H(+) + H(+) + pyruvate + Thiamine diphosphate <=> CO(2) + 2-Hydroxyethyl-ThPP  (intracellular)
   Genes: SSU05_1840 or SSU05_1841 or SSU05_1887 or SSU05_1838 or SSU05_1839

5. phosphate:oxaloacetate carboxy-lyase (adding phosphate;phosphoenolpyruvate-forming) (MNXR4381_i), EC 4.1.1.31
   H(+) + oxaloacetate + phosphate <=> CO(2) + H2O + phosphoenolpyruvate  (intracellular)
   Genes: SSU05_0527

6. pyruvate:ferredoxin 2-oxidoreductase (CoA-acetylating) (MNXR56605_i), EC 1.2.7.-, 1.2.7.1
   H(+) + CO(2) + reduced ferredoxin + acetyl-CoA(4-) <=> CoA + oxidized ferredoxin + pyruvate  (intracellular)
   Genes: SSU05_0200 or SSU05_0714 or SSU05_1838 or SSU05_1839 or SSU05_1840 or SSU05_1841

7. (S)-Lactate:NAD+ oxidoreductase (MNXR3215_i), EC 1.1.1.27
   H(+) + NADH(2-) + pyruvate <=> (S)-lactate + NAD(+)  (intracellular)
   Genes: SSU05_1076 or MetaCyc_GHI8_1136_MONOMER

8. (S)-Lactate:ferricytochrome-c 2-oxidoreductase (MNXR3190_i), EC 1.1.2.3
   2 H(+) + pyruvate + 2 ferrocytochrome c <=> (S)-lactate + 2 ferricytochrome c  (intracellular)
   Genes: SSU05_1076

9. (S)-Lactate:oxaloacetate oxidoreductase (MNXR6946_i), EC 1.1.99.7
   pyruvate + (S)-malate <=> (S)-lactate + oxaloacetate  (intracellular)
   Genes: SSU05_1076

10. ATP:oxaloacetate carboxy-lyase (transphosphorylating;phosphoenolpyruvate-forming) (MNXR4383_i), EC 4.1.1.49
   CO(2) + ADP + phosphoenolpyruvate <=> ATP + oxaloacetate  (intracellular)
   Genes: SSU05_0527

11. GTP:oxaloacetate carboxy-lyase (adding GTP;phosphoenolpyruvate-forming) (MNXR55831_i), EC 4.1.1.32
   H(+) + oxaloacetate + GTP <=> CO(2) + GDP(2-) + phosphoenolpyruvate  (intracellular)
   Genes: SSU05_0527

12. ITP:oxaloacetate carboxy-lyase (adding ITP; phosphoenolpyruvate-forming) (MNXR57656_i), EC 4.1.1.32, 4.1.1.49
   H(+) + CO(2) + phosphoenolpyruvate + IDP <=> ITP(3-) + oxaloacetate  (intracellular)
   Genes: SSU05_0527

13. (S)-malate:NAD+ oxidoreductase (MNXR3464_i), EC 1.1.1.299, 1.1.1.37, 1.1.1.38
   H(+) + NADH(2-) + oxaloacetate <=> NAD(+) + (S)-malate  (intracellular)
   Genes: MetaCyc_GHI8_1136_MONOMER

14. (S)-malate hydro-lyase (fumarate-forming) (MNXR2338_i), EC 4.2.1.2
   H2O + fumarate(2-) <=> (S)-malate  (intracellular)

15. (S)-Malate:NADP+ oxidoreductase(oxaloacetate-decarboxylating) (MNXR3471_i), EC 1.1.1.38, 1.1.1.39, 1.1.1.40, 4.1.1.3
   CO(2) + pyruvate + NADPH <=> NADP(+) + (S)-malate  (intracellular)

16. (S)-malate:NAD+ oxidoreductase (decarboxylating) (MNXR3470_i), EC 1.1.1.38, 1.1.1.39, 1.1.1.40, 4.1.1.3
   NAD(+) + (S)-malate <=> NADH(2-) + CO(2) + pyruvate  (intracellular)

17. enzyme N6-(dihydrolipoyl)lysine:NAD+ oxidoreductase (MNXR60456_i), EC 1.8.1.4
   H(+) + NADH(2-) + Enzyme N6-(lipoyl)lysine <=> dihydrolipoylprotein + NAD(+)  (intracellular)
   Genes: SSU05_1838 or SSU05_1839 or SSU05_1840 or SSU05_1841

18. acetaldehyde:NAD+ oxidoreductase (CoA-acetylating) (MNXR353_i), EC 1.2.1.10
   H(+) + NADH(2-) + acetyl-CoA(4-) <=> CoA + acetaldehyde + NAD(+)  (intracellular)
   Genes: SSU05_0280 or MetaCyc_GHI8_342_MONOMER

19. (R)-Lactate:NAD+ oxidoreductase (MNXR3212_i), EC 1.1.1.28
   H(+) + NADH(2-) + pyruvate <=> (R)-lactate + NAD(+)  (intracellular)
   Genes: MetaCyc_GHI8_727_MONOMER

20. (R)-S-Lactoylglutathione hydrolase (MNXR2772_i), EC 3.1.2.6
   H(+) + (R)-lactate + glutathione <=> (R)-S-lactoylglutathionate(1-) + H2O  (intracellular)

21. (R)-S-Lactoylglutathione methylglyoxal-lyase (isomerizing) (MNXR3231_i), EC 4.4.1.5
   methylglyoxal + glutathione <=> (R)-S-lactoylglutathionate(1-)  (intracellular)
   Genes: SSU05_1343 or SSU05_1636 or MetaCyc_GHI8_469_MONOMER

22. ATP:pyruvate 2-O-phosphotransferase (MNXR4545_i), EC 2.7.1.40
   pyruvate + ATP <=> H(+) + ADP + phosphoenolpyruvate  (intracellular)
   Genes: SSU05_0544 or SSU05_0839 or MetaCyc_GHI8_604_MONOMER

23. NTP:pyruvate O2-phosphotransferase (MNXR15015_i), EC 2.7.1.40
   pyruvate + ribonucleoside triphosphate <=> ribonucleoside diphosphate + phosphoenolpyruvate  (intracellular)
   Genes: SSU05_0544

24. ATP:pyruvate,water phosphotransferase (MNXR4414_i), EC 2.7.9.2
   H2O + pyruvate + ATP <=> 2 H(+) + AMP + phosphoenolpyruvate + phosphate  (intracellular)
   Genes: SSU05_0544

25. Acetyl-CoA:formate C-acetyltransferase (MNXR4175_i), EC 1.97.1.4, 2.3.1.54
   CoA + pyruvate <=> acetyl-CoA(4-) + formate  (intracellular)
   Genes: SSU05_0200 or SSU05_0714 or SSU05_1838 or SSU05_1839 or SSU05_1840 or SSU05_1841 or MetaCyc_GHI8_262_MONOMER or MetaCyc_GHI8_774_MONOMER

26. acetyl-CoA:3-methyl-2-oxobutanoate C-acetyltransferase (thioester-hydrolysing, carboxymethyl-forming) (MNXR3135_i), EC 2.3.3.13, 4.1.3.12
   H2O + acetyl-CoA(4-) + 3-methyl-2-oxobutanoate <=> H(+) + CoA + (2S)-2-isopropylmalate(2-)  (intracellular)
   Genes: SSU05_1949 or MetaCyc_GHI8_2009_MONOMER

27. acetyl-CoA:phosphate acetyltransferase (MNXR4502_i), EC 2.3.1.8
   CoA + acetyl phosphate(2-) <=> acetyl-CoA(4-) + phosphate  (intracellular)
   Genes: SSU05_1057 or MetaCyc_GHI8_1117_MONOMER

28. Acetyl-CoA:carbon-dioxide ligase (ADP-forming) (MNXR358_i), EC 6.4.1.2
   H(+) + malonyl-CoA(5-) + ADP + phosphate <=> acetyl-CoA(4-) + ATP + bicarbonate  (intracellular)
   Genes: SSU05_1796 or SSU05_1797 or SSU05_1799 or SSU05_1801

29. ATP:acetate phosphotransferase (MNXR390_i), EC 2.7.2.1, 2.7.2.15
   acetyl phosphate(2-) + ADP <=> acetate + ATP  (intracellular)
   Genes: SSU05_0135 or MetaCyc_GHI8_199_MONOMER

30. Acetyl phosphate phosphohydrolase (MNXR461_i), EC 3.6.1.7
   H2O + acetyl phosphate(2-) <=> H(+) + acetate + phosphate  (intracellular)
   Genes: SSU05_1714

31. diphosphate:acetate phosphotransferase (MNXR8294_i), EC 2.7.2.12
   acetyl phosphate(2-) + phosphate <=> diphosphate(3-) + acetate  (intracellular)
   Genes: SSU05_0135

32. Succinate:ubiquinone oxidoreductase (MNXR35686_i), EC 1.3.5.1
   succinate(2-) + Ubiquinone <=> Ubiquinol + fumarate(2-)  (intracellular)
   Genes: SSU05_2154

Genes: SSU05_1840, SSU05_1841, SSU05_1887, SSU05_1838, SSU05_1839, SSU05_1076, MetaCyc_GHI8_1136_MONOMER, SSU05_0544, SSU05_0839, MetaCyc_GHI8_604_MONOMER, SSU05_1640, SSU05_1949, MetaCyc_GHI8_2009_MONOMER, SSU05_0280, MetaCyc_GHI8_342_MONOMER, SSU05_1057, MetaCyc_GHI8_1117_MONOMER, SSU05_0135, MetaCyc_GHI8_199_MONOMER, SSU05_0527, SSU05_1343, SSU05_1636, MetaCyc_GHI8_469_MONOMER, SSU05_0200, SSU05_0714, MetaCyc_GHI8_262_MONOMER, MetaCyc_GHI8_774_MONOMER, SSU05_1796, SSU05_1797, SSU05_1799, SSU05_1801, SSU05_1714, SSU05_2154, MetaCyc_GHI8_727_MONOMER